Glycosphingolipid biosynthesis - ganglio series in an organism or community that the file does not name
Subsystem of BF_LR (itsamit/BovineGut), a genome-scale metabolic model of an organism or community that the file does not name. It holds 4 reactions and 19 genes.
The model file names no subsystems; reactions are grouped by the subsystem or pathway that their identifiers have in BiGG, VMH, KEGG or MetaCyc, so a group may be only a fragment of its pathway.

1. CMP N acetylneuraminate alpha N acetylneuraminyl 2 3 beta D galactoside alpha 2 8 N acetylneuraminyltransferase, EC 2.4.99.8
   CMP-N-acetylneuraminate + GM3 <=> GD3 + CMP + H+  (c0bf)
   Genes: fig|6666666.1032887.peg.3363

2. D Galactosyl N acetyl D galactosaminyl N acetylneuraminyl D galactosyl D glucosylceramide galactohydrolase, EC 3.2.1.23
   H2O + GM1 <=> Galactose + GM2  (c0bf)
   Genes: fig|6666666.1032887.peg.905 or fig|6666666.1032887.peg.3295 or fig|6666666.1032887.peg.3066 or fig|6666666.1032887.peg.257 or fig|6666666.1032887.peg.1166 or fig|6666666.1032887.peg.291 or fig|6666666.1032887.peg.3127 or fig|6666666.1032887.peg.1806 or fig|6666666.1032887.peg.614 or fig|6666666.1032887.peg.2198 or fig|6666666.1032887.peg.133 or fig|6666666.1032887.peg.293 or fig|6666666.1032887.peg.1157 or fig|6666666.1032887.peg.135 or fig|6666666.1032887.peg.2567 or fig|6666666.1032887.peg.405

3. CMP N acetylneuraminate alpha N acetylneuraminyl 2 3 beta D galactoside alpha 2 8 N acetylneuraminyltransferase, EC 2.4.99.8
   CMP-N-acetylneuraminate + GM3 <=> GD3 + CMP + H+  (c0lr)
   Genes: fig|6666666.1104740.peg.124

4. D Galactosyl N acetyl D galactosaminyl N acetylneuraminyl D galactosyl D glucosylceramide galactohydrolase, EC 3.2.1.23
   H2O + GM1 <=> Galactose + GM2  (c0lr)
   Genes: fig|6666666.1104740.peg.1505